Carbon fixation in photosynthetic organisms in Eubacterium sp. CAG:161
Subsystem of 1262881.0 (lanl/friendlyNets), a genome-scale metabolic model of Eubacterium sp. CAG:161. It holds 3 reactions and 3 genes.
The model file names no subsystems; reactions are grouped by the subsystem or pathway that their identifiers have in BiGG, VMH, KEGG or MetaCyc, so a group may be only a fragment of its pathway.

1. Sedoheptulose 1,7-bisphosphate D-glyceraldehyde-3-phosphate-lyase (rxn01334_c0), EC 4.1.2.-, 4.1.2.13
   Sedoheptulose 1,7-bisphosphate ⇌ D-Erythrose4-phosphate + Glycerone-phosphate  (cytosol)
   Genes: CCY69953.1

2. D-Fructose 6-phosphate:D-glyceraldehyde-3-phosphate glycolaldehyde transferase (rxn00785_c0), EC 2.2.1.1
   D-fructose-6-phosphate + Glyceraldehyde3-phosphate ⇌ D-Xylulose5-phosphate + D-Erythrose4-phosphate  (cytosol)
   Genes: CCY70722.1 or CCY70723.1

3. D-fructose-6-phosphate D-erythrose-4-phosphate-lyase (adding phosphate, acetyl-phosphate-forming) (rxn15060_c0), EC 4.1.2.22
   Phosphate + 6-O-phosphonato-beta-D-fructofuranose → H2O + Acetylphosphate + D-Erythrose4-phosphate  (cytosol)

Genes: CCY69953.1, CCY70722.1, CCY70723.1